beta-Alanine metabolism in Zobellia galactanivorans
Subsystem of KBase model GCF_000973105.1, a genome-scale metabolic model of Zobellia galactanivorans. It holds 4 reactions and 7 genes.
The model file names no subsystems; reactions are grouped by the subsystem or pathway that their identifiers have in BiGG, VMH, KEGG or MetaCyc, so a group may be only a fragment of its pathway.

1. 3-Hydroxypropionyl-CoA hydro-lyase (rxn02181_c0), EC 4.2.1.116, 4.2.1.17
   3-Hydroxypropanoyl-CoA <-> H2O + Acrylyl-CoA  (cytosol)
   Genes: ZOBGAL_RS08870 and ZOBGAL_RS04925

2. L-aspartate 1-carboxy-lyase (beta-alanine-forming) (rxn00346_c0), EC 4.1.1.11, 4.1.1.15
   L-Aspartate + H+ -> CO2 + beta-Alanine  (cytosol)
   Genes: ZOBGAL_RS06700

3. 3-aminopropanal:NAD+ oxidoreductase (rxn00653_c0), EC 1.2.1.-, 1.2.1.19, 1.2.1.3
   NADH + 2 H+ + beta-Alanine <-> H2O + NAD + 3-Aminopropanal  (cytosol)
   Genes: ZOBGAL_RS13055 and ZOBGAL_RS14900 and ZOBGAL_RS21095

4. (R)-Pantoate:beta-alanine ligase (AMP-forming) (rxn01791_c0), EC 6.3.2.1
   ATP + beta-Alanine + Pantoate -> PPi + AMP + 2 H+ + PAN  (cytosol)
   Genes: ZOBGAL_RS06695